One subsystem of nl2_transposed_filled_constrained (YahyaFarooqi/AntiGEM), a genome-scale metabolic model of Bacillus subtilis subsp. subtilis str. 168: 7 reactions and 6 genes.
The model file names no subsystems; reactions are grouped by the subsystem or pathway that their identifiers have in BiGG, VMH, KEGG or MetaCyc, so a group may be only a fragment of its pathway.

reaction | equation | compartment | EC | gene rule | PMID
Cytosine 5 methyltransferase | S-Adenosyl-L-methionine + Cytosine <-> 5-Methylcytosine + S-Adenosyl-L-homocysteine + H+ | cytosol | 2.1.1.37 | mtbP | -
Homoserine O-succinyltransferase | L-Homoserine + Succinyl-CoA <-> CoA + O-Succinyl-L-homoserine | cytosol | 2.3.1.46 | metAA | -
O succinylhomoserine lyase  H2S | Hydrogen sulfide + O-Succinyl-L-homoserine -> L-Homocysteine + Succinate | cytosol | 2.5.1.48, 2.5.1.- | metI | -
Cystathionine beta synthase | L-Homocysteine + L-Serine -> L-Cystathionine + H2O | cytosol | 4.2.1.22 | mccA | -
Cystathionine g lyase | L-Cystathionine + H2O -> 2-Oxobutanoate + L-Cysteine + Ammonium | cytosol | 4.4.1.1 | mccB | -
Methionine synthase | 5-Methyltetrahydrofolate + L-Homocysteine -> H+ + L-Methionine + 5,6,7,8-Tetrahydrofolate | cytosol | 2.1.1.13 | metE | -
O succinylhomoserine lyase  elimination   reversible | H2O + O-Succinyl-L-homoserine -> 2-Oxobutanoate + H+ + Ammonium + Succinate | cytosol | 4.2.99.9, 2.5.1.48 | metI | -

Genes: mccB, mccA, mtbP, metAA, metE, metI

Subsystem: Methionine Metabolism